# Metabolic pathways - Pelagerythrobacter marensis (part 3 of 7)
KEGG pathway amx01100
Organism: Pelagerythrobacter marensis (Prokaryotes > Bacteria > Alphaproteobacteria > Pelagerythrobacter)
Derived from the reference map by orthology, which does not show that the pathway is active here.

Lipoic acid biosynthesis, plants and bacteria, octanoyl-ACP => dihydrolipoyl-E2/H (module M00881, complete in this genome):
4) [Glycine cleavage system H]-N6-octanoyl-L-lysine <=> Dihydrolipoylprotein. [Glycine cleavage system H]-N6-octanoyl-L-lysine + [Fe-S] cluster scaffold protein carrying a [4Fe-4S]2+ cluster + 2 S-Adenosyl-L-methionine + 2 Reduced [2Fe-2S] ferredoxin + 8 H+ <=> Dihydrolipoylprotein + [Fe-S] cluster scaffold protein + 2 Hydrogen sulfide + 4 Fe2+ + 2 L-Methionine + 2 5'-Deoxyadenosine + 2 Oxidized [2Fe-2S] ferredoxin (R12424, EC 2.8.1.8). Catalysed by lipoyl synthase: AM2010_970.

Zeaxanthin biosynthesis, lycopene => beta-carotene => zeaxanthin (module M01045, complete in this genome):
1) Lycopene <=> gamma-Carotene (R05341, EC 5.5.1.19). Catalysed by lycopene beta-cyclase: AM2010_159.
2) gamma-Carotene <=> beta-Carotene (R03824, EC 5.5.1.19). Catalysed by lycopene beta-cyclase: AM2010_159.
3) beta-Carotene => beta-Cryptoxanthin. beta-Carotene + 2 Reduced ferredoxin + H+ + Oxygen <=> beta-Cryptoxanthin + 2 Oxidized ferredoxin + H2O (R07558, EC 1.14.15.24). Catalysed by beta-carotene 3-hydroxylase: AM2010_1583.
4) beta-Cryptoxanthin => Zeaxanthin. beta-Cryptoxanthin + 2 Reduced ferredoxin + H+ + Oxygen <=> Zeaxanthin + 2 Oxidized ferredoxin + H2O (R07559, EC 1.14.15.24). Catalysed by beta-carotene 3-hydroxylase: AM2010_1583.

Serine biosynthesis, glycerate-3P => serine (module M00020, complete in this genome):
1) 3-Phospho-D-glycerate <=> 3-Phosphonooxypyruvate. 3-Phospho-D-glycerate + NAD+ <=> 3-Phosphonooxypyruvate + NADH + H+ (R01513, EC 1.1.1.95). Catalysed by D-3-phosphoglycerate dehydrogenase / 2-oxoglutarate reductase: AM2010_1251.
2) 3-Phosphonooxypyruvate <=> O-Phospho-L-serine. O-Phospho-L-serine + 2-Oxoglutarate <=> 3-Phosphonooxypyruvate + L-Glutamate (R04173, EC 2.6.1.52). Catalysed by phosphoserine aminotransferase: AM2010_1252.
3) O-Phospho-L-serine <=> L-Serine. O-Phospho-L-serine + H2O <=> L-Serine + Orthophosphate (R00582, EC 3.1.3.3). Catalysed by phosphoserine phosphatase: AM2010_806.

Proline biosynthesis, glutamate => proline (module M00015, complete in this genome):
1) L-Glutamate <=> L-Glutamyl 5-phosphate. ATP + L-Glutamate <=> ADP + L-Glutamyl 5-phosphate (R00239, EC 2.7.2.11). Catalysed by glutamate 5-kinase: AM2010_1410, AM2010_450.
2) L-Glutamyl 5-phosphate <=> L-Glutamate 5-semialdehyde. L-Glutamate 5-semialdehyde + Orthophosphate + NADP+ <=> L-Glutamyl 5-phosphate + NADPH + H+ (R03313, EC 1.2.1.41). Catalysed by glutamate-5-semialdehyde dehydrogenase: AM2010_1412.
3) L-Glutamate 5-semialdehyde <=> (S)-1-Pyrroline-5-carboxylate. L-Glutamate 5-semialdehyde <=> (S)-1-Pyrroline-5-carboxylate + H2O (R03314). Non-enzymatic.
4) (S)-1-Pyrroline-5-carboxylate <=> L-Proline. L-Proline + NADP+ <=> (S)-1-Pyrroline-5-carboxylate + NADPH + H+ (R01251, EC 1.5.1.2). Catalysed by pyrroline-5-carboxylate reductase: AM2010_1411.

Propanoyl-CoA metabolism, propanoyl-CoA => succinyl-CoA (module M00741, complete in this genome):
1) Propanoyl-CoA <=> (S)-Methylmalonyl-CoA. ATP + Propanoyl-CoA + HCO3- <=> ADP + Orthophosphate + (S)-Methylmalonyl-CoA (R01859, EC 6.4.1.3). Catalysed by propionyl-CoA carboxylase alpha subunit: AM2010_1001; propionyl-CoA carboxylase beta subunit: AM2010_1009.
2) (S)-Methylmalonyl-CoA <=> (R)-Methylmalonyl-CoA. (R)-Methylmalonyl-CoA <=> (S)-Methylmalonyl-CoA (R02765, EC 5.1.99.1). Catalysed by methylmalonyl-CoA/ethylmalonyl-CoA epimerase: AM2010_1008.
3) (R)-Methylmalonyl-CoA <=> Succinyl-CoA (R00833, EC 5.4.99.2). Catalysed by methylmalonyl-CoA mutase: AM2010_1006.

Pyruvate oxidation, pyruvate => acetyl-CoA (module M00307, complete in this genome):
1) Pyruvate + Thiamin diphosphate => 2-(alpha-Hydroxyethyl)thiamine diphosphate. Pyruvate + Thiamin diphosphate <=> 2-(alpha-Hydroxyethyl)thiamine diphosphate + CO2 (R00014, EC 1.2.4.1, 2.2.1.6). Catalysed by pyruvate dehydrogenase E1 component subunit alpha: AM2010_986; pyruvate dehydrogenase E1 component subunit beta: AM2010_985; acetolactate synthase I/II/III large subunit: AM2010_804; acetolactate synthase I/III small subunit: AM2010_803.
2) 2-(alpha-Hydroxyethyl)thiamine diphosphate + Enzyme N6-(lipoyl)lysine <=> [Dihydrolipoyllysine-residue acetyltransferase] S-acetyldihydrolipoyllysine + Thiamin diphosphate (R03270, EC 1.2.4.1). Catalysed by pyruvate dehydrogenase E1 component subunit alpha: AM2010_986; pyruvate dehydrogenase E1 component subunit beta: AM2010_985.
3) [Dihydrolipoyllysine-residue acetyltransferase] S-acetyldihydrolipoyllysine => Acetyl-CoA + Enzyme N6-(dihydrolipoyl)lysine. Acetyl-CoA + Enzyme N6-(dihydrolipoyl)lysine <=> CoA + [Dihydrolipoyllysine-residue acetyltransferase] S-acetyldihydrolipoyllysine (R02569, EC 2.3.1.12). Catalysed by pyruvate dehydrogenase E2 component (dihydrolipoyllysine-residue acetyltransferase): AM2010_922.
- Alternative to steps 1-3: Pyruvate <=> Acetyl-CoA. Pyruvate + CoA + NAD+ <=> Acetyl-CoA + CO2 + NADH + H+ (R00209, EC 1.2.1.104). Catalysed by pyruvate dehydrogenase E1 component subunit alpha: AM2010_986; pyruvate dehydrogenase E1 component subunit beta: AM2010_985; dihydrolipoyl dehydrogenase: AM2010_535, AM2010_925; pyruvate dehydrogenase E2 component (dihydrolipoyllysine-residue acetyltransferase): AM2010_922. Alternatively: 2 Reduced ferredoxin + Acetyl-CoA + CO2 + 2 H+ <=> 2 Oxidized ferredoxin + Pyruvate + CoA (R01196, EC 1.2.7.11). Catalysed by 2-oxoglutarate/2-oxoacid ferredoxin oxidoreductase subunit alpha: AM2010_578; 2-oxoglutarate/2-oxoacid ferredoxin oxidoreductase subunit beta: AM2010_579.
4) Enzyme N6-(dihydrolipoyl)lysine <=> Enzyme N6-(lipoyl)lysine. Reaction R07618 (AM2010_535, AM2010_925), as in step 6 of module M00009.

Phosphatidylethanolamine (PE) biosynthesis, PA => PS => PE (module M00093, complete in this genome):
1) Phosphatidate <=> CDP-diacylglycerol. CTP + Phosphatidate <=> Diphosphate + CDP-diacylglycerol (R01799, EC 2.7.7.41). Catalysed by phosphatidate cytidylyltransferase: AM2010_735.
2) CDP-diacylglycerol <=> Phosphatidylserine. CDP-diacylglycerol + L-Serine <=> CMP + Phosphatidylserine (R01800, EC 2.7.8.8). Catalysed by CDP-diacylglycerol---serine O-phosphatidyltransferase: AM2010_728.
3) Phosphatidylserine <=> Phosphatidylethanolamine. Phosphatidylserine <=> Phosphatidylethanolamine + CO2 (R02055, EC 4.1.1.65). Catalysed by phosphatidylserine decarboxylase: AM2010_727.

Arginine biosynthesis, ornithine => arginine (module M00844, complete in this genome):
1) Carbamoyl phosphate + L-Ornithine <=> L-Citrulline. Carbamoyl phosphate + L-Ornithine <=> Orthophosphate + L-Citrulline (R01398, EC 2.1.3.3). Catalysed by ornithine carbamoyltransferase: AM2010_2074.
2) L-Citrulline + L-Aspartate <=> N-(L-Arginino)succinate. ATP + L-Citrulline + L-Aspartate <=> AMP + Diphosphate + N-(L-Arginino)succinate (R01954, EC 6.3.4.5). Catalysed by argininosuccinate synthase: AM2010_555.
3) N-(L-Arginino)succinate <=> L-Arginine + Fumarate. N-(L-Arginino)succinate <=> Fumarate + L-Arginine (R01086, EC 4.3.2.1). Catalysed by argininosuccinate lyase: AM2010_1244.

GDP-Man biosynthesis, Fru-6P => GDP-Man (module M01000, complete in this genome):
1) D-Fructose 6-phosphate <=> D-Mannose 6-phosphate. D-Mannose 6-phosphate <=> D-Fructose 6-phosphate (R00772, EC 5.3.1.8). Catalysed by mannose-6-phosphate isomerase: AM2010_125.
2) D-Mannose 6-phosphate <=> D-Mannose 1-phosphate (R01818, EC 5.4.2.8). Catalysed by phosphomannomutase: AM2010_2109.
3) D-Mannose 1-phosphate <=> GDP-mannose. GTP + D-Mannose 1-phosphate <=> Diphosphate + GDP-mannose (R00885, EC 2.7.7.13). Catalysed by mannose-1-phosphate guanylyltransferase: AM2010_124.

Cysteine biosynthesis, serine => cysteine (module M00021, complete in this genome):
1) L-Serine <=> O-Acetyl-L-serine. L-Serine + Acetyl-CoA <=> O-Acetyl-L-serine + CoA (R00586, EC 2.3.1.30). Catalysed by serine O-acetyltransferase: AM2010_1513.
2) O-Acetyl-L-serine + Hydrogen sulfide <=> L-Cysteine. O-Acetyl-L-serine + Hydrogen sulfide <=> L-Cysteine + Acetate (R00897, EC 2.5.1.47). Catalysed by cysteine synthase: AM2010_426, AM2010_874.

Glutathione biosynthesis, glutamate => glutathione (module M00118, complete in this genome):
1) L-Glutamate <=> gamma-L-Glutamyl-L-cysteine. ATP + L-Glutamate + L-Cysteine <=> ADP + Orthophosphate + gamma-L-Glutamyl-L-cysteine (R00894, EC 6.3.2.2). Catalysed by glutamate---cysteine ligase: AM2010_606.
2) gamma-L-Glutamyl-L-cysteine <=> Glutathione. ATP + gamma-L-Glutamyl-L-cysteine + Glycine <=> ADP + Orthophosphate + Glutathione (R00497, EC 6.3.2.3). Catalysed by glutathione synthase: AM2010_894.

CAM (Crassulacean acid metabolism), light (module M00169, complete in this genome):
1) (S)-Malate <=> Pyruvate + CO2. (S)-Malate + NADP+ <=> Pyruvate + CO2 + NADPH + H+ (R00216, EC 1.1.1.40). Catalysed by malate dehydrogenase (oxaloacetate-decarboxylating)(NADP+): AM2010_2021.
2) Pyruvate <=> Phosphoenolpyruvate. ATP + Pyruvate + Orthophosphate <=> AMP + Phosphoenolpyruvate + Diphosphate (R00206, EC 2.7.9.1). Catalysed by pyruvate, orthophosphate dikinase: AM2010_865.

Proline degradation, proline => glutamate (module M00970, complete in this genome):
1) L-Proline <=> (S)-1-Pyrroline-5-carboxylate. L-Proline + Quinone <=> (S)-1-Pyrroline-5-carboxylate + Hydroquinone (R01253, EC 1.5.5.2). Catalysed by RHH-type transcriptional regulator, proline utilization regulon repressor / proline dehydrogenase / delta 1-pyrroline-5-carboxylate dehydrogenase: AM2010_2320.
2) (S)-1-Pyrroline-5-carboxylate <=> L-Glutamate 5-semialdehyde. L-Glutamate 5-semialdehyde <=> (S)-1-Pyrroline-5-carboxylate + H2O (R03314). Non-enzymatic.
3) L-Glutamate 5-semialdehyde <=> L-Glutamate. L-Glutamate 5-semialdehyde + NADP+ + H2O <=> L-Glutamate + NADPH + H+ (R13148, EC 1.2.1.88). Catalysed by RHH-type transcriptional regulator, proline utilization regulon repressor / proline dehydrogenase / delta 1-pyrroline-5-carboxylate dehydrogenase: AM2010_2320.

UDP-GlcA/GalA biosynthesis, UDP-Glc => UDP-GlcA => UDP-GalA (module M00999, complete in this genome):
1) UDP-glucose <=> UDP-glucuronate. UDP-glucose + H2O + 2 NAD+ <=> UDP-glucuronate + 2 NADH + 2 H+ (R00286, EC 1.1.1.22). Catalysed by UDPglucose 6-dehydrogenase: AM2010_339.
2) UDP-glucuronate <=> UDP-D-galacturonate (R01385, EC 5.1.3.6). Catalysed by UDP-glucuronate 4-epimerase: AM2010_2195.

UDP-ManNAcA biosynthesis, UDP-GlcNAc => UDP-ManNAcA (module M01014, complete in this genome):
1) UDP-N-acetyl-alpha-D-glucosamine <=> UDP-N-acetyl-D-mannosamine (R00420, EC 5.1.3.14). Catalysed by UDP-N-acetylglucosamine 2-epimerase (non-hydrolysing): AM2010_2188.
2) UDP-N-acetyl-D-mannosamine <=> UDP-N-acetyl-D-mannosaminouronate. UDP-N-acetyl-D-mannosamine + 2 NAD+ + H2O <=> UDP-N-acetyl-D-mannosaminouronate + 2 NADH + 2 H+ (R03317, EC 1.1.1.336). Catalysed by UDP-N-acetyl-D-mannosaminuronic acid dehydrogenase: AM2010_2187.

Reductive pentose phosphate cycle (Calvin cycle) (module M00165, partly present):
1) CO2 + D-Ribulose 1,5-bisphosphate <=> 3-Phospho-D-glycerate. Reaction R00024. No gene is listed for this step.
2) 3-Phospho-D-glycerate <=> 3-Phospho-D-glyceroyl phosphate. Reaction R01512 (AM2010_1051), as in step 4 of module M00003.
3) 3-Phospho-D-glyceroyl phosphate <=> D-Glyceraldehyde 3-phosphate. Reaction R01061 (AM2010_1052), as in step 5 of module M00003.
4) D-Glyceraldehyde 3-phosphate <=> Glycerone phosphate. Reaction R01015 (AM2010_1144), as in step 6 of module M00003.
5) D-Glyceraldehyde 3-phosphate + Glycerone phosphate <=> D-Fructose 1,6-bisphosphate. Reaction R01068 (AM2010_1048), as in step 7 of module M00003.
6) D-Fructose 1,6-bisphosphate <=> D-Fructose 6-phosphate. Reaction R00762 (AM2010_2098), as in step 8 of module M00003.
7) D-Fructose 6-phosphate + D-Glyceraldehyde 3-phosphate <=> D-Erythrose 4-phosphate + D-Xylulose 5-phosphate. Reaction R01067 (AM2010_1053), as in step 1 of module M00007.
8) D-Erythrose 4-phosphate + Glycerone phosphate <=> Sedoheptulose 1,7-bisphosphate. Sedoheptulose 1,7-bisphosphate <=> Glycerone phosphate + D-Erythrose 4-phosphate (R01829, EC 4.1.2.13). Catalysed by fructose-bisphosphate aldolase, class I: AM2010_1048.
9) From the product of step 7: D-Erythrose 4-phosphate + D-Fructose 6-phosphate <=> Sedoheptulose 7-phosphate + D-Glyceraldehyde 3-phosphate. Reaction R08575 (AM2010_1493), as in step 2 of module M00007.
10) From the product of step 8: Sedoheptulose 1,7-bisphosphate <=> Sedoheptulose 7-phosphate. Sedoheptulose 1,7-bisphosphate + H2O <=> Sedoheptulose 7-phosphate + Orthophosphate (R01845, EC 3.1.3.11, 3.1.3.37). Catalysed by fructose-1,6-bisphosphatase II / sedoheptulose-1,7-bisphosphatase: AM2010_2098.
11) Sedoheptulose 7-phosphate + D-Glyceraldehyde 3-phosphate <=> D-Ribose 5-phosphate + D-Xylulose 5-phosphate. Reaction R01641 (AM2010_1053), as in step 3 of module M00007.
12) D-Ribose 5-phosphate <=> D-Ribulose 5-phosphate. Reaction R01056 (AM2010_828), as in step 5 of module M00007.
13) From the product of step 11: D-Xylulose 5-phosphate <=> D-Ribulose 5-phosphate. Reaction R01529 (AM2010_2311), as in step 4 of module M00007.
14) D-Ribulose 5-phosphate <=> D-Ribulose 1,5-bisphosphate. Reaction R01523. No gene is listed for this step.

Tetrahydrofolate biosynthesis, GTP => THF (module M00126, partly present):
1) GTP <=> Formamidopyrimidine nucleoside triphosphate. GTP + H2O <=> Formamidopyrimidine nucleoside triphosphate (R00428, EC 3.5.4.16). Catalysed by GTP cyclohydrolase IA: AM2010_1084.
2) Formamidopyrimidine nucleoside triphosphate <=> 2,5-Diaminopyrimidine nucleoside triphosphate. Formamidopyrimidine nucleoside triphosphate + H2O <=> 2,5-Diaminopyrimidine nucleoside triphosphate + Formate (R05046, EC 3.5.4.16). Catalysed by GTP cyclohydrolase IA: AM2010_1084.
3) 2,5-Diaminopyrimidine nucleoside triphosphate <=> 2,5-Diamino-6-(5'-triphosphoryl-3',4'-trihydroxy-2'-oxopentyl)-amino-4-oxopyrimidine (R05048, EC 3.5.4.16). Catalysed by GTP cyclohydrolase IA: AM2010_1084.
4) 2,5-Diamino-6-(5'-triphosphoryl-3',4'-trihydroxy-2'-oxopentyl)-amino-4-oxopyrimidine <=> 7,8-Dihydroneopterin 3'-triphosphate. 7,8-Dihydroneopterin 3'-triphosphate + H2O <=> 2,5-Diamino-6-(5'-triphosphoryl-3',4'-trihydroxy-2'-oxopentyl)-amino-4-oxopyrimidine (R04639, EC 3.5.4.16). Catalysed by GTP cyclohydrolase IA: AM2010_1084.
5) 7,8-Dihydroneopterin 3'-triphosphate <=> Dihydroneopterin phosphate. Reaction R04638. No gene is listed for this step.
6) Dihydroneopterin phosphate <=> 7,8-Dihydroneopterin. Reaction R04621. No gene is listed for this step.
- Alternative to steps 5-6: 7,8-Dihydroneopterin 3'-triphosphate <=> 7,8-Dihydroneopterin. 7,8-Dihydroneopterin 3'-triphosphate + 3 H2O <=> 7,8-Dihydroneopterin + 3 Orthophosphate (R04620, EC 3.1.3.1). Catalysed by alkaline phosphatase D: AM2010_1881.
7) 7,8-Dihydroneopterin <=> 6-(Hydroxymethyl)-7,8-dihydropterin. Reaction R03504. No gene is listed for this step.
8) 6-(Hydroxymethyl)-7,8-dihydropterin <=> 6-Hydroxymethyl-7,8-dihydropterin diphosphate. ATP + 6-(Hydroxymethyl)-7,8-dihydropterin <=> AMP + 6-Hydroxymethyl-7,8-dihydropterin diphosphate (R03503, EC 2.7.6.3). Catalysed by 2-amino-4-hydroxy-6-hydroxymethyldihydropteridine diphosphokinase: AM2010_2626.
9) From the product of step 7: 6-(Hydroxymethyl)-7,8-dihydropterin <=> Dihydropteroate. 6-(Hydroxymethyl)-7,8-dihydropterin + 4-Aminobenzoate <=> Dihydropteroate + H2O (R03066, EC 2.5.1.15). Catalysed by dihydropteroate synthase: AM2010_1151.
10) From the product of step 8: 6-Hydroxymethyl-7,8-dihydropterin diphosphate <=> Dihydropteroate. 6-Hydroxymethyl-7,8-dihydropterin diphosphate + 4-Aminobenzoate <=> Diphosphate + Dihydropteroate (R03067, EC 2.5.1.15). Catalysed by dihydropteroate synthase: AM2010_1151.
11) Dihydropteroate <=> Dihydrofolate. ATP + Dihydropteroate + L-Glutamate <=> ADP + Orthophosphate + Dihydrofolate (R02237, EC 6.3.2.12, 6.3.2.17). Catalysed by dihydrofolate synthase / folylpolyglutamate synthase: AM2010_1209.
12) Dihydrofolate <=> Tetrahydrofolate. Tetrahydrofolate + NAD+ <=> Dihydrofolate + NADH + H+ (R00936, EC 1.5.1.3). Catalysed by dihydrofolate reductase: AM2010_2147. Alternatively: Tetrahydrofolate + NADP+ <=> Dihydrofolate + NADPH + H+ (R00939, EC 1.5.1.3). Catalysed by dihydrofolate reductase: AM2010_2147.

Pentose phosphate pathway (Pentose phosphate cycle) (module M00004, partly present):
1) beta-D-Glucose 6-phosphate <=> D-Glucono-1,5-lactone 6-phosphate. Reaction R02736 (AM2010_258), as in step 1 of module M00008. Alternatively: beta-D-Glucose 6-phosphate + NAD+ <=> D-Glucono-1,5-lactone 6-phosphate + NADH + H+ (R10907, EC 1.1.1.363). Catalysed by glucose-6-phosphate 1-dehydrogenase: AM2010_258.
2) D-Glucono-1,5-lactone 6-phosphate <=> 6-Phospho-D-gluconate. Reaction R02035 (AM2010_150), as in step 2 of module M00008.
3) 6-Phospho-D-gluconate <=> D-Ribulose 5-phosphate. Reaction R01528 or R10221. No gene is listed for this step.
4) D-Ribulose 5-phosphate <=> D-Xylulose 5-phosphate. Reaction R01529 (AM2010_2311), as in step 4 of module M00007.
5) From the product of step 3: D-Ribulose 5-phosphate <=> D-Ribose 5-phosphate. Reaction R01056 (AM2010_828), as in step 5 of module M00007.
6) D-Ribose 5-phosphate + D-Xylulose 5-phosphate <=> Sedoheptulose 7-phosphate + D-Glyceraldehyde 3-phosphate. Reaction R01641 (AM2010_1053), as in step 3 of module M00007.
7) Sedoheptulose 7-phosphate + D-Glyceraldehyde 3-phosphate <=> D-Erythrose 4-phosphate + D-Fructose 6-phosphate. Reaction R08575 (AM2010_1493), as in step 2 of module M00007.
8) D-Erythrose 4-phosphate + D-Xylulose 5-phosphate <=> D-Fructose 6-phosphate + D-Glyceraldehyde 3-phosphate. Reaction R01067 (AM2010_1053), as in step 1 of module M00007.
9) D-Fructose 6-phosphate <=> alpha-D-Glucose 6-phosphate. alpha-D-Glucose 6-phosphate <=> D-Fructose 6-phosphate (R13199, EC 5.3.1.9). Catalysed by glucose-6-phosphate isomerase: AM2010_1015.
10) alpha-D-Glucose 6-phosphate <=> beta-D-Glucose 6-phosphate (R02739, EC 5.3.1.9). Catalysed by glucose-6-phosphate isomerase: AM2010_1015.

Glycolysis (Embden-Meyerhof pathway), glucose => pyruvate (module M00001, partly present):
1) alpha-D-Glucose <=> alpha-D-Glucose 6-phosphate. ATP + alpha-D-Glucose <=> ADP + alpha-D-Glucose 6-phosphate (R01786, EC 2.7.1.2). Catalysed by glucokinase: AM2010_261.
2) alpha-D-Glucose 6-phosphate <=> D-Fructose 6-phosphate. Reaction R13199 (AM2010_1015), as in step 9 of module M00004.
3) D-Fructose 6-phosphate <=> D-Fructose 1,6-bisphosphate. Reaction R00756 or R05805. No gene is listed for this step.
4) D-Fructose 1,6-bisphosphate <=> Glycerone phosphate + D-Glyceraldehyde 3-phosphate. Reaction R01068 (AM2010_1048), as in step 7 of module M00003.
5) Glycerone phosphate <=> D-Glyceraldehyde 3-phosphate. Reaction R01015 (AM2010_1144), as in step 6 of module M00003.
6) D-Glyceraldehyde 3-phosphate <=> 3-Phospho-D-glyceroyl phosphate. Reaction R01061 (AM2010_1052), as in step 5 of module M00003.
7) 3-Phospho-D-glyceroyl phosphate <=> 3-Phospho-D-glycerate. Reaction R01512 (AM2010_1051), as in step 4 of module M00003.
8) 3-Phospho-D-glycerate <=> 2-Phospho-D-glycerate. Reaction R01518 (AM2010_2144), as in step 3 of module M00003.
9) 2-Phospho-D-glycerate <=> Phosphoenolpyruvate. Reaction R00658 (AM2010_841), as in step 2 of module M00003.
10) Phosphoenolpyruvate <=> Pyruvate. ATP + Pyruvate <=> ADP + Phosphoenolpyruvate (R00200, EC 2.7.1.40). Catalysed by pyruvate kinase: AM2010_1975.

Methionine biosynthesis, aspartate => homoserine => methionine (module M00017, partly present):
1) L-Aspartate <=> 4-Phospho-L-aspartate. Reaction R00480 (AM2010_1962), as in step 1 of module M00016.
2) 4-Phospho-L-aspartate <=> L-Aspartate 4-semialdehyde. Reaction R02291 (AM2010_644), as in step 2 of module M00016.
3) L-Aspartate 4-semialdehyde <=> L-Homoserine. Reaction R01773 (AM2010_2100), as in step 3 of module M00018. Alternatively: Reaction R01775 (AM2010_2100), as in step 3 of module M00018.
4) L-Homoserine <=> O-Succinyl-L-homoserine. Succinyl-CoA + L-Homoserine <=> CoA + O-Succinyl-L-homoserine (R01777, EC 2.3.1.46). Catalysed by homoserine O-acetyltransferase/O-succinyltransferase: AM2010_2591.
5) O-Succinyl-L-homoserine <=> L-Cystathionine. Reaction R03260. No gene is listed for this step.
6) From the product of step 3: L-Homoserine <=> O-Phospho-L-homoserine. Reaction R01771 (AM2010_391), as in step 4 of module M00018.
7) O-Phospho-L-homoserine <=> L-Cystathionine. Reaction R13363. No gene is listed for this step.
8) L-Cystathionine <=> L-Homocysteine. L-Cystathionine + H2O <=> L-Homocysteine + Ammonia + Pyruvate (R01286, EC 4.4.1.13). Catalysed by cysteine-S-conjugate beta-lyase: AM2010_458.
9) L-Homocysteine <=> L-Methionine. 5-Methyltetrahydrofolate + L-Homocysteine <=> Tetrahydrofolate + L-Methionine (R00946, EC 2.1.1.13). Catalysed by 5-methyltetrahydrofolate--homocysteine methyltransferase: AM2010_2548, AM2010_2550. Alternatively: 5-Methyltetrahydropteroyltri-L-glutamate + L-Homocysteine <=> Tetrahydropteroyltri-L-glutamate + L-Methionine (R04405, EC 2.1.1.14). Catalysed by 5-methyltetrahydropteroyltriglutamate--homocysteine methyltransferase: AM2010_1089.

Riboflavin biosynthesis, plants and bacteria, GTP => riboflavin/FMN/FAD (module M00125, partly present):
1) GTP <=> 2,5-Diamino-6-(5-phospho-D-ribosylamino)pyrimidin-4(3H)-one. GTP + 4 H2O <=> Formate + 2,5-Diamino-6-(5-phospho-D-ribosylamino)pyrimidin-4(3H)-one + 2 Orthophosphate (R00425, EC 3.5.4.25). Catalysed by GTP cyclohydrolase II: AM2010_2455; 3,4-dihydroxy 2-butanone 4-phosphate synthase / GTP cyclohydrolase II: AM2010_1614.
2) 2,5-Diamino-6-(5-phospho-D-ribosylamino)pyrimidin-4(3H)-one <=> 5-Amino-6-(5'-phosphoribosylamino)uracil. 2,5-Diamino-6-(5-phospho-D-ribosylamino)pyrimidin-4(3H)-one + H2O <=> 5-Amino-6-(5'-phosphoribosylamino)uracil + Ammonia (R03459, EC 3.5.4.26). Catalysed by diaminohydroxyphosphoribosylaminopyrimidine deaminase / 5-amino-6-(5-phosphoribosylamino)uracil reductase: AM2010_1841.
3) 5-Amino-6-(5'-phosphoribosylamino)uracil <=> 5-Amino-6-(5'-phospho-D-ribitylamino)uracil. 5-Amino-6-(5'-phospho-D-ribitylamino)uracil + NADP+ <=> 5-Amino-6-(5'-phosphoribosylamino)uracil + NADPH + H+ (R03458, EC 1.1.1.193). Catalysed by diaminohydroxyphosphoribosylaminopyrimidine deaminase / 5-amino-6-(5-phosphoribosylamino)uracil reductase: AM2010_1841.
4) 5-Amino-6-(5'-phospho-D-ribitylamino)uracil <=> 5-Amino-6-(1-D-ribitylamino)uracil. Reaction R07280. No gene is listed for this step.
5) New starting compound: D-Ribulose 5-phosphate <=> L-3,4-Dihydroxybutan-2-one 4-phosphate. D-Ribulose 5-phosphate <=> L-3,4-Dihydroxybutan-2-one 4-phosphate + Formate (R07281, EC 4.1.99.12). Catalysed by 3,4-dihydroxy 2-butanone 4-phosphate synthase / GTP cyclohydrolase II: AM2010_1614.
6) 5-Amino-6-(1-D-ribitylamino)uracil + L-3,4-Dihydroxybutan-2-one 4-phosphate <=> 6,7-Dimethyl-8-(D-ribityl)lumazine. 5-Amino-6-(1-D-ribitylamino)uracil + L-3,4-Dihydroxybutan-2-one 4-phosphate <=> 6,7-Dimethyl-8-(D-ribityl)lumazine + 2 H2O + Orthophosphate (R04457, EC 2.5.1.78). Catalysed by 6,7-dimethyl-8-ribityllumazine synthase: AM2010_843.
7) 6,7-Dimethyl-8-(D-ribityl)lumazine <=> Riboflavin. 2 6,7-Dimethyl-8-(D-ribityl)lumazine <=> Riboflavin + 5-Amino-6-(1-D-ribitylamino)uracil (R00066, EC 2.5.1.9). Catalysed by riboflavin synthase: AM2010_1842.
8) Riboflavin <=> FMN. ATP + Riboflavin <=> ADP + FMN (R00549, EC 2.7.1.26). Catalysed by riboflavin kinase / FMN adenylyltransferase: AM2010_2149.
9) FMN <=> FAD. ATP + FMN <=> Diphosphate + FAD (R00161, EC 2.7.7.2). Catalysed by riboflavin kinase / FMN adenylyltransferase: AM2010_2149.

Leucine degradation, leucine => acetoacetate + acetyl-CoA (module M00036, partly present):
1) L-Leucine <=> 4-Methyl-2-oxopentanoate. L-Leucine + 2-Oxoglutarate <=> 4-Methyl-2-oxopentanoate + L-Glutamate (R01090, EC 2.6.1.42). Catalysed by branched-chain amino acid aminotransferase: AM2010_479.
2) 4-Methyl-2-oxopentanoate + Enzyme N6-(lipoyl)lysine => [Dihydrolipoyllysine-residue (2-methylpropanoyl)transferase] S-(3-methylbutanoyl)dihydrolipoyllysine. 4-Methyl-2-oxopentanoate + Thiamin diphosphate <=> 3-Methyl-1-hydroxybutyl-ThPP + CO2 (R07601, EC 1.2.4.4). Catalysed by 2-oxoisovalerate dehydrogenase E1 component subunit alpha: AM2010_1061; 2-oxoisovalerate dehydrogenase E1 component subunit beta: AM2010_1060; 2-oxoisovalerate dehydrogenase E1 component: AM2010_1924. Then: 3-Methyl-1-hydroxybutyl-ThPP + Enzyme N6-(lipoyl)lysine <=> [Dihydrolipoyllysine-residue (2-methylpropanoyl)transferase] S-(3-methylbutanoyl)dihydrolipoyllysine + Thiamin diphosphate (R07602, EC 1.2.4.4). Catalysed by 2-oxoisovalerate dehydrogenase E1 component subunit alpha: AM2010_1061; 2-oxoisovalerate dehydrogenase E1 component subunit beta: AM2010_1060; 2-oxoisovalerate dehydrogenase E1 component: AM2010_1924.
3) [Dihydrolipoyllysine-residue (2-methylpropanoyl)transferase] S-(3-methylbutanoyl)dihydrolipoyllysine <=> 3-Methylbutanoyl-CoA + Enzyme N6-(dihydrolipoyl)lysine. 3-Methylbutanoyl-CoA + Enzyme N6-(dihydrolipoyl)lysine <=> CoA + [Dihydrolipoyllysine-residue (2-methylpropanoyl)transferase] S-(3-methylbutanoyl)dihydrolipoyllysine (R04097, EC 2.3.1.168). Catalysed by 2-oxoisovalerate dehydrogenase E2 component (dihydrolipoyl transacylase): AM2010_1059.
4) Enzyme N6-(dihydrolipoyl)lysine <=> Enzyme N6-(lipoyl)lysine. Reaction R07618 (AM2010_535, AM2010_925), as in step 6 of module M00009.
5) From the product of step 3: 3-Methylbutanoyl-CoA <=> 3-Methylcrotonyl-CoA. 3-Methylbutanoyl-CoA + FAD <=> 3-Methylcrotonyl-CoA + FADH2 (R04095, EC 1.3.8.4, 1.3.8.7). Catalysed by acyl-CoA dehydrogenase: AM2010_1620, AM2010_1657, AM2010_193, AM2010_195, AM2010_2426; isovaleryl-CoA dehydrogenase: AM2010_2491.
6) 3-Methylcrotonyl-CoA <=> 3-Methylglutaconyl-CoA. ATP + 3-Methylcrotonyl-CoA + HCO3- <=> ADP + Orthophosphate + 3-Methylglutaconyl-CoA (R04138, EC 6.4.1.4). Catalysed by 3-methylcrotonyl-CoA carboxylase alpha subunit: AM2010_154; 3-methylcrotonyl-CoA carboxylase beta subunit: AM2010_2493.
7) 3-Methylglutaconyl-CoA <=> (S)-3-Hydroxy-3-methylglutaryl-CoA. Reaction R02085. No gene is listed for this step.
8) (S)-3-Hydroxy-3-methylglutaryl-CoA <=> Acetoacetate. (S)-3-Hydroxy-3-methylglutaryl-CoA <=> Acetyl-CoA + Acetoacetate (R01360, EC 4.1.3.4). Catalysed by hydroxymethylglutaryl-CoA lyase: AM2010_1655.

Heme biosynthesis, plants and bacteria, glutamate => heme (module M00121, partly present):
1) L-Glutamate <=> L-Glutamyl-tRNA(Glu). tRNA(Glu) + L-Glutamate + ATP <=> L-Glutamyl-tRNA(Glu) + Diphosphate + AMP (R05578, EC 6.1.1.17). Catalysed by glutamyl-tRNA synthetase: AM2010_1282, AM2010_1977.
2) L-Glutamyl-tRNA(Glu) <=> (S)-4-Amino-5-oxopentanoate. Reaction R04109. No gene is listed for this step.
3) (S)-4-Amino-5-oxopentanoate <=> 5-Aminolevulinate. Reaction R02272. No gene is listed for this step.
4) 5-Aminolevulinate <=> Porphobilinogen. 2 5-Aminolevulinate <=> Porphobilinogen + 2 H2O (R00036, EC 4.2.1.24). Catalysed by porphobilinogen synthase: AM2010_2220.
5) Porphobilinogen <=> Hydroxymethylbilane. 4 Porphobilinogen + H2O <=> Hydroxymethylbilane + 4 Ammonia (R00084, EC 2.5.1.61). Catalysed by hydroxymethylbilane synthase: AM2010_1802.
6) Hydroxymethylbilane <=> Uroporphyrinogen III. Hydroxymethylbilane <=> Uroporphyrinogen III + H2O (R03165, EC 4.2.1.75). Catalysed by uroporphyrinogen-III synthase: AM2010_1801.
7) Uroporphyrinogen III <=> Coproporphyrinogen III. Uroporphyrinogen III <=> Coproporphyrinogen III + 4 CO2 (R03197, EC 4.1.1.37). Catalysed by uroporphyrinogen decarboxylase: AM2010_2246.
8) Coproporphyrinogen III <=> Protoporphyrinogen IX. Coproporphyrinogen III + Oxygen <=> Protoporphyrinogen IX + 2 CO2 + 2 H2O (R03220, EC 1.3.3.3). Catalysed by coproporphyrinogen III oxidase: AM2010_1713.
9) Protoporphyrinogen IX <=> Protoporphyrin. Protoporphyrinogen IX + 3 Acceptor <=> Protoporphyrin + 3 Reduced acceptor (R12605, EC 1.3.99.-). Catalysed by protoporphyrinogen IX oxidase: AM2010_2245.
10) Protoporphyrin <=> Heme. Protoporphyrin + Fe2+ <=> Heme + 2 H+ (R00310, EC 4.98.1.1). Catalysed by protoporphyrin/coproporphyrin ferrochelatase: AM2010_2617.

C5 isoprenoid biosynthesis, non-mevalonate pathway (module M00096, partly present):
1) D-Glyceraldehyde 3-phosphate + Pyruvate <=> 1-Deoxy-D-xylulose 5-phosphate. Pyruvate + D-Glyceraldehyde 3-phosphate <=> 1-Deoxy-D-xylulose 5-phosphate + CO2 (R05636, EC 2.2.1.7). Catalysed by 1-deoxy-D-xylulose-5-phosphate synthase: AM2010_2305.
2) 1-Deoxy-D-xylulose 5-phosphate <=> 2-C-Methyl-D-erythritol 4-phosphate. 2-C-Methyl-D-erythritol 4-phosphate + NADP+ <=> 1-Deoxy-D-xylulose 5-phosphate + NADPH + H+ (R05688, EC 1.1.1.267). Catalysed by 1-deoxy-D-xylulose-5-phosphate reductoisomerase: AM2010_736.
3) 2-C-Methyl-D-erythritol 4-phosphate <=> 4-(Cytidine 5'-diphospho)-2-C-methyl-D-erythritol. 2-C-Methyl-D-erythritol 4-phosphate + CTP <=> 4-(Cytidine 5'-diphospho)-2-C-methyl-D-erythritol + Diphosphate (R05633, EC 2.7.7.60). Catalysed by 2-C-methyl-D-erythritol 4-phosphate cytidylyltransferase / 2-C-methyl-D-erythritol 2,4-cyclodiphosphate synthase: AM2010_966.
4) 4-(Cytidine 5'-diphospho)-2-C-methyl-D-erythritol <=> 2-Phospho-4-(cytidine 5'-diphospho)-2-C-methyl-D-erythritol. 4-(Cytidine 5'-diphospho)-2-C-methyl-D-erythritol + ATP <=> 2-Phospho-4-(cytidine 5'-diphospho)-2-C-methyl-D-erythritol + ADP (R05634, EC 2.7.1.148). Catalysed by 4-diphosphocytidyl-2-C-methyl-D-erythritol kinase: AM2010_1351.
